Microbial metabolism in diverse environments - Acinetobacter sp. ESL0695
KEGG pathway aces01120
Organism: Acinetobacter sp. ESL0695
Projected from a reference pathway through KEGG orthologs, so not all of it need apply to this organism.
Only part of this genome's gene assignments is listed here.
Class: Pathway map

## Reactions
* Acetyl-CoA <=> Malonyl-CoA. ATP + Acetyl-CoA + HCO3- <=> ADP + Orthophosphate + Malonyl-CoA (R00742, EC 6.4.1.2). Catalysed by acetyl-CoA carboxylase, biotin carboxylase subunit: accC (OZX61_06040); acetyl-CoA carboxylase carboxyl transferase subunit beta: accD (OZX61_09865).
* Fumarate <=> (S)-Malate. (S)-Malate <=> Fumarate + H2O (R01082, EC 4.2.1.2). Catalysed by fumarate hydratase, class II: fumC (OZX61_05910).
* 2-Oxoglutarate <=> Isocitrate. Isocitrate + NADP+ <=> 2-Oxoglutarate + CO2 + NADPH + H+ (R00267, EC 1.1.1.42). Catalysed by isocitrate dehydrogenase: icd (OZX61_03645).
* Isocitrate <=> Oxalosuccinate. Isocitrate + NADP+ <=> Oxalosuccinate + NADPH + H+ (R01899, EC 1.1.1.42). Catalysed by isocitrate dehydrogenase: icd.
* Oxalosuccinate <=> 2-Oxoglutarate. Oxalosuccinate <=> 2-Oxoglutarate + CO2 (R00268, EC 1.1.1.42). Catalysed by isocitrate dehydrogenase: icd.
* 2-Oxoglutarate <=> L-Glutamate. L-Glutamate + NADP+ + H2O <=> 2-Oxoglutarate + Ammonia + NADPH + H+ (R00248, EC 1.4.1.13, 1.4.1.4). Catalysed by glutamate dehydrogenase (NADP+): gdhA (OZX61_03465); glutamate synthase (NADPH) large chain: gltB (OZX61_01445).
* D-Ribose 5-phosphate <=> D-Ribulose 5-phosphate (R01056, EC 5.3.1.6). Catalysed by ribose 5-phosphate isomerase A: rpiA (OZX61_05480).
* L-Aspartate <=> 4-Phospho-L-aspartate. ATP + L-Aspartate <=> ADP + 4-Phospho-L-aspartate (R00480, EC 2.7.2.4). Catalysed by aspartate kinase: OZX61_04510.
* Sulfate <=> Adenylyl sulfate. ATP + Sulfate <=> Diphosphate + Adenylyl sulfate (R00529, EC 2.7.7.4). Catalysed by sulfate adenylyltransferase subunit 2: cysD (OZX61_06685).
* Pyruvate <=> Acetyl-CoA. Pyruvate + CoA + NAD+ <=> Acetyl-CoA + CO2 + NADH + H+ (R00209, EC 1.2.1.104). Catalysed by pyruvate dehydrogenase E1 component: aceE (OZX61_00785); dihydrolipoyl dehydrogenase: lpdA (OZX61_08075).
* L-Glutamate <=> L-Glutamine. 2 L-Glutamate + NADP+ <=> L-Glutamine + 2-Oxoglutarate + NADPH + H+ (R00114, EC 1.4.1.13). Catalysed by glutamate synthase (NADPH) large chain: gltB.
* 2-Oxoglutarate <=> Succinyl-CoA. 2-Oxoglutarate + CoA + NAD+ <=> Succinyl-CoA + CO2 + NADH + H+ (R08549, EC 1.2.1.105). Catalysed by dihydrolipoyl dehydrogenase: lpdA; 2-oxoglutarate dehydrogenase E2 component (dihydrolipoamide succinyltransferase): odhB (OZX61_08080).
* 4-Aminobutanoate <=> Succinate semialdehyde. 4-Aminobutanoate + 2-Oxoglutarate <=> Succinate semialdehyde + L-Glutamate (R01648, EC 2.6.1.19). Catalysed by 4-aminobutyrate aminotransferase: gabT (OZX61_00400).
* L-Glutamate <=> L-Glutamyl-tRNA(Glu). tRNA(Glu) + L-Glutamate + ATP <=> L-Glutamyl-tRNA(Glu) + Diphosphate + AMP (R05578, EC 6.1.1.17). Catalysed by glutamyl-tRNA synthetase: gltX (OZX61_01355).
* L-Glutamyl-tRNA(Glu) <=> (S)-4-Amino-5-oxopentanoate. L-Glutamyl-tRNA(Glu) + NADPH + H+ <=> (S)-4-Amino-5-oxopentanoate + tRNA(Glu) + NADP+ (R04109, EC 1.2.1.70). Catalysed by glutamyl-tRNA reductase: hemA (OZX61_03260).
* 3,4-Dihydroxybenzoate <=> 3-Carboxy-cis,cis-muconate. 3,4-Dihydroxybenzoate + Oxygen <=> 3-Carboxy-cis,cis-muconate (R01631, EC 1.13.11.3). Catalysed by protocatechuate 3,4-dioxygenase, beta subunit: pcaH (OZX61_08765).
* LL-2,6-Diaminoheptanedioate <=> meso-2,6-Diaminoheptanedioate (R02735, EC 5.1.1.7). Catalysed by diaminopimelate epimerase: dapF (OZX61_04185).
* 2-Carboxy-2,5-dihydro-5-oxofuran-2-acetate <=> 2-Oxo-2,3-dihydrofuran-5-acetate. 2-Carboxy-2,5-dihydro-5-oxofuran-2-acetate <=> 2-Oxo-2,3-dihydrofuran-5-acetate + CO2 (R03470, EC 4.1.1.44). Catalysed by 4-carboxymuconolactone decarboxylase: pcaC (OZX61_08770).
* 2,3,4,5-Tetrahydrodipicolinate <=> (2S,4S)-4-Hydroxy-2,3,4,5-tetrahydrodipicolinate. 2,3,4,5-Tetrahydrodipicolinate + NAD+ + H2O <=> (2S,4S)-4-Hydroxy-2,3,4,5-tetrahydrodipicolinate + NADH + H+ (R04198, EC 1.17.1.8). Catalysed by 4-hydroxy-tetrahydrodipicolinate reductase: dapB (OZX61_00265).
* 2,3,4,5-Tetrahydrodipicolinate <=> (2S,4S)-4-Hydroxy-2,3,4,5-tetrahydrodipicolinate. 2,3,4,5-Tetrahydrodipicolinate + NADP+ + H2O <=> (2S,4S)-4-Hydroxy-2,3,4,5-tetrahydrodipicolinate + NADPH + H+ (R04199, EC 1.17.1.8). Catalysed by 4-hydroxy-tetrahydrodipicolinate reductase: dapB.
* 2,3,4,5-Tetrahydrodipicolinate <=> N-Succinyl-2-L-amino-6-oxoheptanedioate. Succinyl-CoA + 2,3,4,5-Tetrahydrodipicolinate + H2O <=> CoA + N-Succinyl-2-L-amino-6-oxoheptanedioate (R04365, EC 2.3.1.117). Catalysed by 2,3,4,5-tetrahydropyridine-2,6-dicarboxylate N-succinyltransferase: dapD (OZX61_07875).

## Other genes on the map
* fdx (OZX61_06460): ferredoxin, 2Fe-2S [K04755]
